# Microbial metabolism in diverse environments - Pseudomonas monteilii SB3101 (part 1 of 3)
KEGG pathway pmot01120
Organism: Pseudomonas monteilii SB3101 (Prokaryotes > Bacteria > other Gammaproteobacteria > Pseudomonas)
Projected from a reference pathway through KEGG orthologs, so not all of it need apply to this organism.
Class: Pathway map

Pentose phosphate pathway (Pentose phosphate cycle) (module M00004, complete in this genome)
1) beta-D-Glucose 6-phosphate <=> D-Glucono-1,5-lactone 6-phosphate. beta-D-Glucose 6-phosphate + NADP+ <=> D-Glucono-1,5-lactone 6-phosphate + NADPH + H+ (R02736, EC 1.1.1.363, 1.1.1.49). Catalysed by glucose-6-phosphate 1-dehydrogenase: X970_03450, X970_16075, X970_25340. Alternatively: beta-D-Glucose 6-phosphate + NAD+ <=> D-Glucono-1,5-lactone 6-phosphate + NADH + H+ (R10907, EC 1.1.1.363). Catalysed by glucose-6-phosphate 1-dehydrogenase: X970_03450, X970_16075, X970_25340.
2) D-Glucono-1,5-lactone 6-phosphate <=> 6-Phospho-D-gluconate. D-Glucono-1,5-lactone 6-phosphate + H2O <=> 6-Phospho-D-gluconate (R02035, EC 3.1.1.31). Catalysed by 6-phosphogluconolactonase: X970_03455; 6-phosphogluconolactonase: X970_06045.
3) 6-Phospho-D-gluconate <=> D-Ribulose 5-phosphate. 6-Phospho-D-gluconate + NADP+ <=> D-Ribulose 5-phosphate + CO2 + NADPH + H+ (R01528, EC 1.1.1.44). Catalysed by 6-phosphogluconate dehydrogenase: X970_16080. Alternatively: 6-Phospho-D-gluconate + NAD+ <=> D-Ribulose 5-phosphate + CO2 + NADH + H+ (R10221, EC 1.1.1.343). Catalysed by 6-phosphogluconate dehydrogenase: X970_16080.
4) D-Ribulose 5-phosphate <=> D-Xylulose 5-phosphate (R01529, EC 5.1.3.1). Catalysed by ribulose-phosphate 3-epimerase: X970_00440.
5) From the product of step 3: D-Ribulose 5-phosphate <=> D-Ribose 5-phosphate. D-Ribose 5-phosphate <=> D-Ribulose 5-phosphate (R01056, EC 5.3.1.6). Catalysed by ribose 5-phosphate isomerase A: X970_24320.
6) D-Ribose 5-phosphate + D-Xylulose 5-phosphate <=> Sedoheptulose 7-phosphate + D-Glyceraldehyde 3-phosphate. Sedoheptulose 7-phosphate + D-Glyceraldehyde 3-phosphate <=> D-Ribose 5-phosphate + D-Xylulose 5-phosphate (R01641, EC 2.2.1.1). Catalysed by transketolase: X970_09170, X970_09175, X970_16250, X970_23380.
7) Sedoheptulose 7-phosphate + D-Glyceraldehyde 3-phosphate <=> D-Erythrose 4-phosphate + D-Fructose 6-phosphate (R08575, EC 2.2.1.2). Catalysed by transaldolase: X970_06705.
8) D-Erythrose 4-phosphate + D-Xylulose 5-phosphate <=> D-Fructose 6-phosphate + D-Glyceraldehyde 3-phosphate. D-Fructose 6-phosphate + D-Glyceraldehyde 3-phosphate <=> D-Erythrose 4-phosphate + D-Xylulose 5-phosphate (R01067, EC 2.2.1.1). Catalysed by transketolase: X970_09170, X970_09175, X970_16250, X970_23380.
9) D-Fructose 6-phosphate <=> alpha-D-Glucose 6-phosphate. alpha-D-Glucose 6-phosphate <=> D-Fructose 6-phosphate (R13199, EC 5.3.1.9). Catalysed by glucose-6-phosphate isomerase: X970_22060.
10) alpha-D-Glucose 6-phosphate <=> beta-D-Glucose 6-phosphate (R02739, EC 5.1.3.15, 5.3.1.9). Catalysed by glucose-6-phosphate 1-epimerase: X970_25245; glucose-6-phosphate isomerase: X970_22060.

Lysine degradation, bacteria, L-lysine => glutarate => succinate/acetyl-CoA (module M00957, complete in this genome)
1) L-Lysine <=> 5-Aminopentanamide. L-Lysine + Oxygen <=> 5-Aminopentanamide + CO2 + H2O (R00449, EC 1.13.12.2). Catalysed by lysine 2-monooxygenase: X970_00210.
2) 5-Aminopentanamide <=> 5-Aminopentanoate. 5-Aminopentanamide + H2O <=> 5-Aminopentanoate + Ammonia (R02273, EC 3.5.1.30). Catalysed by 5-aminopentanamidase: X970_00205.
3) 5-Aminopentanoate <=> 5-Oxopentanoate. 5-Aminopentanoate + 2-Oxoglutarate <=> 5-Oxopentanoate + L-Glutamate (R02274, EC 2.6.1.48). Catalysed by 5-aminovalerate/4-aminobutyrate aminotransferase: X970_26860.
4) 5-Oxopentanoate <=> Glutarate. 5-Oxopentanoate + NAD+ + H2O <=> Glutarate + NADH + H+ (R02401, EC 1.2.1.20). Catalysed by succinate-semialdehyde dehydrogenase / glutarate-semialdehyde dehydrogenase: gabD (X970_26855).
5) Glutarate + 2-Oxoglutarate <=> (S)-2-Hydroxyglutarate + Succinate. Glutarate + 2-Oxoglutarate + Oxygen <=> (S)-2-Hydroxyglutarate + Succinate + CO2 (R12216, EC 1.14.11.64). Catalysed by glutarate dioxygenase: X970_14030.
6) (S)-2-Hydroxyglutarate <=> 2-Oxoglutarate. (S)-2-Hydroxyglutarate + Quinone <=> 2-Oxoglutarate + Hydroquinone (R12217, EC 1.1.5.13). Catalysed by (S)-2-hydroxyglutarate dehydrogenase: X970_14025.
7) From the product of step 4: Glutarate <=> Glutaryl-CoA. Glutarate + Succinyl-CoA <=> Glutaryl-CoA + Succinate (R13035, EC 2.8.3.-). Catalysed by glutaryl-CoA transferase: X970_26475.
8) Glutaryl-CoA <=> Crotonoyl-CoA. Glutaryl-CoA + Electron-transferring flavoprotein <=> Crotonoyl-CoA + Reduced electron-transferring flavoprotein + CO2 (R02488, EC 1.3.8.6). Catalysed by glutaryl-CoA dehydrogenase: X970_26470.
9) Crotonoyl-CoA <=> (S)-3-Hydroxybutanoyl-CoA. (S)-3-Hydroxybutanoyl-CoA <=> Crotonoyl-CoA + H2O (R03026, EC 4.2.1.17). Catalysed by enoyl-CoA hydratase: X970_06955, X970_12415; 3-hydroxyacyl-CoA dehydrogenase / enoyl-CoA hydratase / 3-hydroxybutyryl-CoA epimerase / enoyl-CoA isomerase: fadB (X970_06540).
10) (S)-3-Hydroxybutanoyl-CoA <=> Acetoacetyl-CoA. (S)-3-Hydroxybutanoyl-CoA + NAD+ <=> Acetoacetyl-CoA + NADH + H+ (R01975, EC 1.1.1.35). Catalysed by 3-hydroxyacyl-CoA dehydrogenase / enoyl-CoA hydratase / 3-hydroxybutyryl-CoA epimerase / enoyl-CoA isomerase: fadB.
11) Acetoacetyl-CoA <=> Acetyl-CoA. 2 Acetyl-CoA <=> CoA + Acetoacetyl-CoA (R00238, EC 2.3.1.16, 2.3.1.9). Catalysed by acetyl-CoA C-acetyltransferase: X970_01330, X970_06945, X970_15165, X970_21635; acetyl-CoA acyltransferase: fadA (X970_06545).

Lysine degradation, bacteria, L-lysine => D-lysine => succinate (module M00960, complete in this genome)
1) L-Lysine <=> D-Lysine (R00460, EC 5.1.1.10). Catalysed by amino-acid racemase: X970_14985.
2) D-Lysine <=> 6-Amino-2-oxohexanoate (R13034). Catalysed by D-lysine oxidase: X970_14490.
3) 6-Amino-2-oxohexanoate => Delta1-Piperideine-2-carboxylate. 6-Amino-2-oxohexanoate <=> Delta1-Piperideine-2-carboxylate + H2O (R04175). Non-enzymatic.
4) Delta1-Piperideine-2-carboxylate <=> L-Pipecolate. L-Pipecolate + NADP+ <=> Delta1-Piperideine-2-carboxylate + NADPH + H+ (R02203, EC 1.5.1.21). Catalysed by delta1-piperideine-2-carboxylate reductase: X970_14465.
5) L-Pipecolate <=> (S)-2,3,4,5-Tetrahydropyridine-2-carboxylate. (S)-2,3,4,5-Tetrahydropyridine-2-carboxylate <=> L-Pipecolate (R08414). Catalysed by L-pipecolate oxidase: X970_24880.
6) (S)-2,3,4,5-Tetrahydropyridine-2-carboxylate => L-2-Aminoadipate 6-semialdehyde. Reaction R02317. No gene is listed for this step.
7) L-2-Aminoadipate 6-semialdehyde <=> L-2-Aminoadipate (R13037). Catalysed by L-aminoadipate-semialdehyde dehydrogenase: X970_24885.
8) L-2-Aminoadipate <=> 2-Oxoadipate. L-2-Aminoadipate + 2-Oxoglutarate <=> 2-Oxoadipate + L-Glutamate (R01939, EC 2.6.1.39). Catalysed by 2-aminoadipate transaminase: X970_16410.
9) 2-Oxoadipate <=> (R)-2-Hydroxyglutarate. 2-Oxoadipate + Oxygen <=> (R)-2-Hydroxyglutarate + CO2 (R13011, EC 1.13.11.93). Catalysed by 2-oxoadipate dioxygenase/decarboxylase: X970_24895.
10) (R)-2-Hydroxyglutarate <=> 2-Oxoglutarate (R13036, EC 1.1.-.-). Catalysed by (R)-2-hydroxyglutarate dehydrogenase: X970_18120.
11) 2-Oxoglutarate <=> Succinate. Reaction R12216 (X970_14030), as in step 5 of module M00957.

Benzoate degradation, benzoate => catechol / methylbenzoate => methylcatechol (module M00551, complete in this genome)
1) Benzoate <=> (1R,6S)-1,6-Dihydroxycyclohexa-2,4-diene-1-carboxylate. Benzoate + NADH + H+ + Oxygen <=> (1R,6S)-1,6-Dihydroxycyclohexa-2,4-diene-1-carboxylate + NAD+ (R05621, EC 1.14.12.10). Catalysed by benzoate/toluate 1,2-dioxygenase subunit alpha: X970_12820; benzoate/toluate 1,2-dioxygenase subunit beta: X970_12815; benzoate/toluate 1,2-dioxygenase reductase component: X970_12810.
2) (1R,6S)-1,6-Dihydroxycyclohexa-2,4-diene-1-carboxylate <=> Catechol. (1R,6S)-1,6-Dihydroxycyclohexa-2,4-diene-1-carboxylate + NAD+ <=> Catechol + NADH + CO2 + H+ (R00813, EC 1.3.1.25). Catalysed by dihydroxycyclohexadiene carboxylate dehydrogenase: benD (X970_12805).
3) New starting compound: Toluate <=> cis-1,2-Dihydroxy-4-methylcyclohexa-3,5-diene-1-carboxylate. Toluate + Oxygen + NADH + H+ <=> cis-1,2-Dihydroxy-4-methylcyclohexa-3,5-diene-1-carboxylate + NAD+ (R05290, EC 1.14.12.-). Catalysed by benzoate/toluate 1,2-dioxygenase subunit alpha: X970_12820; benzoate/toluate 1,2-dioxygenase subunit beta: X970_12815; benzoate/toluate 1,2-dioxygenase reductase component: X970_12810.
4) cis-1,2-Dihydroxy-4-methylcyclohexa-3,5-diene-1-carboxylate <=> 4-Methylcatechol. cis-1,2-Dihydroxy-4-methylcyclohexa-3,5-diene-1-carboxylate + NAD+ <=> 4-Methylcatechol + CO2 + NADH + H+ (R05292, EC 1.3.1.67). Catalysed by dihydroxycyclohexadiene carboxylate dehydrogenase: benD.
5) New starting compound: o-Toluate <=> 1,2-Dihydroxy-6-methylcyclohexa-3,5-dienecarboxylate. o-Toluate + Oxygen + NADH + H+ <=> 1,2-Dihydroxy-6-methylcyclohexa-3,5-dienecarboxylate + NAD+ (R05428, EC 1.14.12.-). Catalysed by benzoate/toluate 1,2-dioxygenase subunit alpha: X970_12820; benzoate/toluate 1,2-dioxygenase subunit beta: X970_12815; benzoate/toluate 1,2-dioxygenase reductase component: X970_12810.
6) 1,2-Dihydroxy-6-methylcyclohexa-3,5-dienecarboxylate <=> 2,3-Dihydroxytoluene. 1,2-Dihydroxy-6-methylcyclohexa-3,5-dienecarboxylate + NAD+ <=> 2,3-Dihydroxytoluene + NADH + CO2 + H+ (R05314, EC 1.3.1.68). Catalysed by dihydroxycyclohexadiene carboxylate dehydrogenase: benD.
7) New starting compound: m-Methylbenzoate <=> 1,6-Dihydroxy-5-methylcyclohexa-2,4-dienecarboxylate. m-Methylbenzoate + NADH + Oxygen + H+ <=> 1,6-Dihydroxy-5-methylcyclohexa-2,4-dienecarboxylate + NAD+ (R05665, EC 1.14.12.-). Catalysed by benzoate/toluate 1,2-dioxygenase subunit alpha: X970_12820; benzoate/toluate 1,2-dioxygenase subunit beta: X970_12815; benzoate/toluate 1,2-dioxygenase reductase component: X970_12810.
8) 1,6-Dihydroxy-5-methylcyclohexa-2,4-dienecarboxylate <=> 2,3-Dihydroxytoluene. 1,6-Dihydroxy-5-methylcyclohexa-2,4-dienecarboxylate + NAD+ <=> 2,3-Dihydroxytoluene + CO2 + NADH + H+ (R05309, EC 1.3.1.-). Catalysed by dihydroxycyclohexadiene carboxylate dehydrogenase: benD.

Methylcitrate cycle (module M00982, complete in this genome)
1) Oxaloacetate + Propanoyl-CoA <=> 2-Methylcitrate. 2-Methylcitrate + CoA <=> Propanoyl-CoA + Oxaloacetate + H2O (R00931, EC 2.3.3.5). Catalysed by 2-methylcitrate synthase: X970_07520.
2) 2-Methylcitrate <=> 2-Methyl-trans-aconitate. 2-Methylcitrate <=> 2-Methyl-trans-aconitate + H2O (R11263, EC 4.2.1.117). Catalysed by 2-methylcitrate dehydratase (2-methyl-trans-aconitate forming): X970_07525.
3) 2-Methyl-trans-aconitate <=> (Z)-But-2-ene-1,2,3-tricarboxylate (R11264, EC 5.3.3.-). Catalysed by 2-methylaconitate isomerase: X970_07530.
* Alternative to steps 2-3: 2-Methylcitrate <=> (Z)-But-2-ene-1,2,3-tricarboxylate. 2-Methylcitrate <=> (Z)-But-2-ene-1,2,3-tricarboxylate + H2O (R04424, EC 4.2.1.79). Catalysed by 2-methylcitrate dehydratase: prpD (X970_07535).
4) (Z)-But-2-ene-1,2,3-tricarboxylate <=> (2S,3R)-3-Hydroxybutane-1,2,3-tricarboxylate. (2S,3R)-3-Hydroxybutane-1,2,3-tricarboxylate <=> (Z)-But-2-ene-1,2,3-tricarboxylate + H2O (R04425, EC 4.2.1.99). Catalysed by aconitate hydratase 2 / 2-methylisocitrate dehydratase: X970_07540; aconitate hydratase A / 2-methylisocitrate dehydratase: X970_06415.
5) (2S,3R)-3-Hydroxybutane-1,2,3-tricarboxylate <=> Succinate. (2S,3R)-3-Hydroxybutane-1,2,3-tricarboxylate <=> Pyruvate + Succinate (R00409, EC 4.1.3.30). Catalysed by isocitrate/methylisocitrate lyase: X970_16440; methylisocitrate lyase: prpB (X970_07515).
6) Succinate <=> Fumarate. Quinone + Succinate <=> Hydroquinone + Fumarate (R02164, EC 1.3.5.1). Catalysed by succinate dehydrogenase flavoprotein subunit: sdhA (X970_16825); succinate dehydrogenase iron-sulfur subunit: sdhB (X970_16820); succinate dehydrogenase cytochrome b subunit: X970_16835; succinate dehydrogenase membrane anchor subunit: X970_16830.
7) Fumarate <=> (S)-Malate. (S)-Malate <=> Fumarate + H2O (R01082, EC 4.2.1.2). Catalysed by fumarate hydratase, class I: X970_20780; fumarate hydratase, class II: X970_03085, fumC (X970_04880).
8) (S)-Malate <=> Oxaloacetate. (S)-Malate + NAD+ <=> Oxaloacetate + NADH + H+ (R00342, EC 1.1.1.37). Catalysed by malate dehydrogenase: X970_01675. Alternatively: (S)-Malate + Quinone <=> Oxaloacetate + Hydroquinone (R00361, EC 1.1.5.4). Catalysed by malate dehydrogenase (quinone): X970_02250, X970_06455, X970_07390, X970_13975, X970_19030.

Cumate degradation, p-cumate => 2-oxopent-4-enoate + 2-methylpropanoate (module M00539, complete in this genome)
1) p-Cumate <=> cis-2,3-Dihydroxy-2,3-dihydro-p-cumate. p-Cumate + Oxygen + NADH + H+ <=> cis-2,3-Dihydroxy-2,3-dihydro-p-cumate + NAD+ (R05247, EC 1.14.12.25). Catalysed by p-cumate 2,3-dioxygenase subunit alpha: X970_10500; p-cumate 2,3-dioxygenase subunit beta: X970_10505; p-cumate 2,3-dioxygenase ferredoxin component: X970_10520; p-cumate 2,3-dioxygenase ferredoxin reductase component: X970_10495.
2) cis-2,3-Dihydroxy-2,3-dihydro-p-cumate <=> 2,3-Dihydroxy-p-cumate. cis-2,3-Dihydroxy-2,3-dihydro-p-cumate + NAD+ <=> 2,3-Dihydroxy-p-cumate + NADH + H+ (R05240, EC 1.3.1.58). Catalysed by 2,3-dihydroxy-2,3-dihydro-p-cumate dehydrogenase: X970_10515.
3) 2,3-Dihydroxy-p-cumate <=> 2-Hydroxy-3-carboxy-6-oxo-7-methylocta-2,4-dienoate. 2,3-Dihydroxy-p-cumate + Oxygen <=> 2-Hydroxy-3-carboxy-6-oxo-7-methylocta-2,4-dienoate (R05248, EC 1.13.11.-). Catalysed by 2,3-dihydroxy-p-cumate/2,3-dihydroxybenzoate 3,4-dioxygenase: X970_10510.
4) 2-Hydroxy-3-carboxy-6-oxo-7-methylocta-2,4-dienoate <=> 2-Hydroxy-6-oxo-7-methylocta-2,4-dienoate. 2-Hydroxy-3-carboxy-6-oxo-7-methylocta-2,4-dienoate <=> 2-Hydroxy-6-oxo-7-methylocta-2,4-dienoate + CO2 (R05377, EC 4.1.1.-). Catalysed by HCOMODA/2-hydroxy-3-carboxy-muconic semialdehyde decarboxylase: X970_10525.
5) 2-Hydroxy-6-oxo-7-methylocta-2,4-dienoate <=> 2-Hydroxy-2,4-pentadienoate + 2-Methylpropanoate. 2-Hydroxy-6-oxo-7-methylocta-2,4-dienoate + H2O <=> 2-Methylpropanoate + 2-Hydroxy-2,4-pentadienoate (R05364, EC 3.7.1.-). Catalysed by HOMODA hydrolase: X970_10535.

Nicotine degradation, pyrrolidine pathway, nicotine => succinate semialdehyde (module M00811, complete in this genome)
1) (R,S)-Nicotine <=> N-Methylmyosmine. Nicotine + 2 Ferricytochrome c <=> N-Methylmyosmine + 2 Ferrocytochrome c + 2 H+ (R11175, EC 1.4.2.2). Catalysed by nicotine dehydrogenase: X970_19630.
2) N-Methylmyosmine => Pseudooxynicotine. N-Methylmyosmine + H2O <=> Pseudooxynicotine (R11176). Non-enzymatic.
3) Pseudooxynicotine <=> 4-Oxo-1-(3-pyridyl)-1-butanone. Pseudooxynicotine + H2O + 2 Ferricytochrome c <=> 4-Oxo-1-(3-pyridyl)-1-butanone + Methylamine + 2 Ferrocytochrome c + 2 H+ (R10103, EC 1.4.2.3). Catalysed by pseudooxynicotine dehydrogenase: X970_19625.
4) 4-Oxo-1-(3-pyridyl)-1-butanone <=> 3-Succinoylpyridine. 4-Oxo-1-(3-pyridyl)-1-butanone + NADP+ + H2O <=> 3-Succinoylpyridine + NADPH + H+ (R10105, EC 1.2.1.83). Catalysed by 3-succinoylsemialdehyde-pyridine dehydrogenase: X970_19620.
5) 3-Succinoylpyridine <=> 6-Hydroxy-3-succinoylpyridine. 3-Succinoylpyridine + H2O + Acceptor <=> 6-Hydroxy-3-succinoylpyridine + Reduced acceptor (R11179, EC 1.5.99.-). Catalysed by 3-succinoylpyridine monooxygenase subunit A: X970_19615.
6) 6-Hydroxy-3-succinoylpyridine <=> 2,5-Dihydroxypyridine + Succinate semialdehyde. 6-Hydroxy-3-succinoylpyridine + 2 NADH + 2 H+ + Oxygen <=> 2,5-Dihydroxypyridine + Succinate semialdehyde + 2 NAD+ + H2O (R09472, EC 1.14.13.163). Catalysed by 6-hydroxy-3-succinoylpyridine 3-monooxygenase: X970_00225; 6-hydroxy-3-succinoylpyridine 3-monooxygenase: X970_19530.

Entner-Doudoroff pathway, glucose-6P => glyceraldehyde-3P + pyruvate (module M00008, complete in this genome)
1) beta-D-Glucose 6-phosphate <=> D-Glucono-1,5-lactone 6-phosphate. Reaction R02736 (X970_03450, X970_16075, X970_25340), as in step 1 of module M00004.
2) D-Glucono-1,5-lactone 6-phosphate <=> 6-Phospho-D-gluconate. Reaction R02035 (X970_03455, X970_06045), as in step 2 of module M00004.
3) 6-Phospho-D-gluconate <=> 2-Dehydro-3-deoxy-6-phospho-D-gluconate. 6-Phospho-D-gluconate <=> 2-Dehydro-3-deoxy-6-phospho-D-gluconate + H2O (R02036, EC 4.2.1.12). Catalysed by phosphogluconate dehydratase: X970_03390.
4) 2-Dehydro-3-deoxy-6-phospho-D-gluconate <=> D-Glyceraldehyde 3-phosphate + Pyruvate (R05605, EC 4.1.2.14). Catalysed by 2-dehydro-3-deoxyphosphogluconate aldolase / (4S)-4-hydroxy-2-oxoglutarate aldolase: X970_03460.

Assimilatory sulfate reduction, sulfate => H2S (module M00176, complete in this genome)
1) Sulfate <=> Adenylyl sulfate. ATP + Sulfate <=> Diphosphate + Adenylyl sulfate (R00529, EC 2.7.7.4). Catalysed by bifunctional enzyme CysN/CysC: X970_21240; sulfate adenylyltransferase subunit 2: X970_21245.
2) Adenylyl sulfate <=> 3'-Phosphoadenylyl sulfate. ATP + Adenylyl sulfate <=> ADP + 3'-Phosphoadenylyl sulfate (R00509, EC 2.7.1.25). Catalysed by bifunctional enzyme CysN/CysC: X970_21240.
3) 3'-Phosphoadenylyl sulfate <=> Sulfite. Thioredoxin + 3'-Phosphoadenylyl sulfate <=> Thioredoxin disulfide + Sulfite + Adenosine 3',5'-bisphosphate (R02021, EC 1.8.4.8). Catalysed by phosphoadenosine phosphosulfate reductase: X970_07485.
4) Sulfite <=> Hydrogen sulfide. Hydrogen sulfide + 3 NADP+ + 3 H2O <=> Sulfite + 3 NADPH + 3 H+ (R00858, EC 1.8.1.2). Catalysed by sulfite reductase (NADPH) flavoprotein alpha-component: X970_02850, X970_04660; sulfite reductase (NADPH) hemoprotein beta-component: X970_07720.

Benzene/toluene degradation, benzene => catechol / toluene => 3-methylcatechol (module M00547, complete in this genome)
1) Benzene <=> cis-1,2-Dihydrobenzene-1,2-diol. Benzene + Oxygen + NADH + H+ <=> cis-1,2-Dihydrobenzene-1,2-diol + NAD+ (R03543, EC 1.14.12.3). Catalysed by benzene/toluene/chlorobenzene dioxygenase subunit alpha: X970_10585; benzene/toluene/chlorobenzene dioxygenase subunit beta: X970_10590; benzene/toluene/chlorobenzene dioxygenase ferredoxin component: X970_10595; benzene/toluene/chlorobenzene dioxygenase ferredoxin reductase component: X970_10600.
2) cis-1,2-Dihydrobenzene-1,2-diol <=> Catechol. cis-1,2-Dihydrobenzene-1,2-diol + NAD+ <=> Catechol + NADH + H+ (R00812, EC 1.3.1.19). Catalysed by cis-1,2-dihydrobenzene-1,2-diol/chlorobenzene dihydrodiol dehydrogenase: X970_10605.
3) New starting compound: Toluene <=> Toluene-cis-dihydrodiol. Toluene + Oxygen + NADH + H+ <=> Toluene-cis-dihydrodiol + NAD+ (R03559, EC 1.14.12.11). Catalysed by benzene/toluene/chlorobenzene dioxygenase subunit alpha: X970_10585; benzene/toluene/chlorobenzene dioxygenase subunit beta: X970_10590; benzene/toluene/chlorobenzene dioxygenase ferredoxin component: X970_10595; benzene/toluene/chlorobenzene dioxygenase ferredoxin reductase component: X970_10600.
4) Toluene-cis-dihydrodiol <=> 2,3-Dihydroxytoluene. Toluene-cis-dihydrodiol + NAD+ <=> 2,3-Dihydroxytoluene + NADH + H+ (R04088, EC 1.3.1.19). Catalysed by cis-1,2-dihydrobenzene-1,2-diol/chlorobenzene dihydrodiol dehydrogenase: X970_10605.

Catechol ortho-cleavage, catechol => 3-oxoadipate (module M00568, complete in this genome)
1) Catechol <=> cis,cis-Muconate. Catechol + Oxygen <=> cis,cis-Muconate (R00817, EC 1.13.11.1). Catalysed by catechol 1,2-dioxygenase: X970_12795, X970_14930.
2) cis,cis-Muconate <=> (S)-5-Oxo-2,5-dihydrofuran-2-acetate (R06989, EC 5.5.1.1). Catalysed by muconate cycloisomerase: X970_14940.
3) (S)-5-Oxo-2,5-dihydrofuran-2-acetate <=> 2-Oxo-2,3-dihydrofuran-5-acetate (R06990, EC 5.3.3.4). Catalysed by muconolactone D-isomerase: X970_14935.
4) 2-Oxo-2,3-dihydrofuran-5-acetate <=> 3-Oxoadipate. 2-Oxo-2,3-dihydrofuran-5-acetate + H2O <=> 3-Oxoadipate (R02991, EC 3.1.1.24). Catalysed by 3-oxoadipate enol-lactonase: X970_20670.

Ectoine degradation, ectoine => aspartate (module M00919, complete in this genome)
1) Ectoine <=> N(alpha)-Acetyl-L-2,4-diaminobutyrate. Ectoine + H2O <=> N(alpha)-Acetyl-L-2,4-diaminobutyrate (R09800, EC 3.5.4.44). Catalysed by ectoine hydrolase: X970_02005.
2) N(alpha)-Acetyl-L-2,4-diaminobutyrate <=> L-2,4-Diaminobutanoate. N(alpha)-Acetyl-L-2,4-diaminobutyrate + H2O <=> L-2,4-Diaminobutanoate + Acetate (R09801, EC 3.5.1.125). Catalysed by N2-acetyl-L-2,4-diaminobutanoate deacetylase: X970_02010.
3) L-2,4-Diaminobutanoate <=> L-Aspartate 4-semialdehyde. L-Glutamate + L-Aspartate 4-semialdehyde <=> 2-Oxoglutarate + L-2,4-Diaminobutanoate (R06977, EC 2.6.1.76). Catalysed by diaminobutyrate-2-oxoglutarate transaminase: X970_16955; L-2,4-diaminobutyrate transaminase: X970_02020.
4) L-Aspartate 4-semialdehyde <=> L-Aspartate. L-Aspartate 4-semialdehyde + NAD+ + H2O <=> L-Aspartate + NADH + H+ (R09805, EC 1.2.1.-). Catalysed by aspartate-semialdehyde dehydrogenase: X970_02015.

Cymene degradation, p-cymene => p-cumate (module M00419, complete in this genome)
1) p-Cymene <=> p-Cumic alcohol. p-Cymene + Oxygen + 2 Reduced ferredoxin + 2 H+ <=> p-Cumic alcohol + 2 Oxidized ferredoxin + H2O (R05266, EC 1.14.15.25). Catalysed by p-cymene methyl-monooxygenase: X970_10475; p-cymene methyl-monooxygenase electron transfer component: X970_10480.
2) p-Cumic alcohol <=> 4-Isopropylbenzaldehyde. p-Cumic alcohol + NAD+ <=> 4-Isopropylbenzaldehyde + NADH + H+ (R05232). Catalysed by p-cumic alcohol dehydrogenase: X970_10465.
3) 4-Isopropylbenzaldehyde <=> p-Cumate. 4-Isopropylbenzaldehyde + NAD+ + H2O <=> p-Cumate + NADH + H+ (R05235, EC 1.2.1.29). Catalysed by p-cumic aldehyde dehydrogenase: X970_10470.

Reductive pentose phosphate cycle (Calvin cycle) (module M00165, partly present)
1) CO2 + D-Ribulose 1,5-bisphosphate <=> 3-Phospho-D-glycerate. Reaction R00024. No gene is listed for this step.
2) 3-Phospho-D-glycerate <=> 3-Phospho-D-glyceroyl phosphate. ATP + 3-Phospho-D-glycerate <=> ADP + 3-Phospho-D-glyceroyl phosphate (R01512, EC 2.7.2.3). Catalysed by phosphoglycerate kinase: X970_23370.
3) 3-Phospho-D-glyceroyl phosphate <=> D-Glyceraldehyde 3-phosphate. D-Glyceraldehyde 3-phosphate + Orthophosphate + NAD+ <=> 3-Phospho-D-glyceroyl phosphate + NADH + H+ (R01061, EC 1.2.1.12). Catalysed by glyceraldehyde 3-phosphate dehydrogenase (phosphorylating): gapA (X970_03385), X970_06615.
4) D-Glyceraldehyde 3-phosphate <=> Glycerone phosphate (R01015, EC 5.3.1.1). Catalysed by triosephosphate isomerase (TIM): X970_22145.
5) D-Glyceraldehyde 3-phosphate + Glycerone phosphate <=> D-Fructose 1,6-bisphosphate. D-Fructose 1,6-bisphosphate <=> Glycerone phosphate + D-Glyceraldehyde 3-phosphate (R01068, EC 4.1.2.13). Catalysed by fructose-bisphosphate aldolase, class II: X970_23355.
6) D-Fructose 1,6-bisphosphate <=> D-Fructose 6-phosphate. D-Fructose 1,6-bisphosphate + H2O <=> D-Fructose 6-phosphate + Orthophosphate (R00762, EC 3.1.3.11). Catalysed by fructose-1,6-bisphosphatase I: X970_23760.
7) D-Fructose 6-phosphate + D-Glyceraldehyde 3-phosphate <=> D-Erythrose 4-phosphate + D-Xylulose 5-phosphate. Reaction R01067 (X970_09170, X970_09175, X970_16250, X970_23380), as in step 8 of module M00004.
8) D-Erythrose 4-phosphate + Glycerone phosphate <=> Sedoheptulose 1,7-bisphosphate. Sedoheptulose 1,7-bisphosphate <=> Glycerone phosphate + D-Erythrose 4-phosphate (R01829, EC 4.1.2.13). Catalysed by fructose-bisphosphate aldolase, class II: X970_23355.
9) From the product of step 7: D-Erythrose 4-phosphate + D-Fructose 6-phosphate <=> Sedoheptulose 7-phosphate + D-Glyceraldehyde 3-phosphate. Reaction R08575 (X970_06705), as in step 7 of module M00004.
10) From the product of step 8: Sedoheptulose 1,7-bisphosphate <=> Sedoheptulose 7-phosphate. Reaction R01845. No gene is listed for this step.
11) Sedoheptulose 7-phosphate + D-Glyceraldehyde 3-phosphate <=> D-Ribose 5-phosphate + D-Xylulose 5-phosphate. Reaction R01641 (X970_09170, X970_09175, X970_16250, X970_23380), as in step 6 of module M00004.
12) D-Ribose 5-phosphate <=> D-Ribulose 5-phosphate. Reaction R01056 (X970_24320), as in step 5 of module M00004.
13) From the product of step 11: D-Xylulose 5-phosphate <=> D-Ribulose 5-phosphate. Reaction R01529 (X970_00440), as in step 4 of module M00004.
14) D-Ribulose 5-phosphate <=> D-Ribulose 1,5-bisphosphate. Reaction R01523. No gene is listed for this step.

Reductive citrate cycle (Arnon-Buchanan cycle) (module M00173, partly present)
1) Acetyl-CoA <=> Pyruvate. Reaction R01196 or R10866. No gene is listed for this step.
2) Pyruvate <=> Phosphoenolpyruvate. ATP + Pyruvate + H2O <=> AMP + Phosphoenolpyruvate + Orthophosphate (R00199, EC 2.7.9.2). Catalysed by pyruvate, water dikinase: X970_06255.
3) Phosphoenolpyruvate <=> Oxaloacetate. Orthophosphate + Oxaloacetate <=> H2O + Phosphoenolpyruvate + CO2 (R00345, EC 4.1.1.31). Catalysed by phosphoenolpyruvate carboxylase: X970_03920.
* Alternative to steps 2-3: Pyruvate <=> Oxaloacetate. ATP + Pyruvate + HCO3- <=> ADP + Orthophosphate + Oxaloacetate (R00344, EC 6.4.1.1). Catalysed by pyruvate carboxylase subunit A: X970_25325; pyruvate carboxylase subunit B: X970_25320.
4) Oxaloacetate <=> (S)-Malate. Reaction R00342 (X970_01675), as in step 8 of module M00982.
5) (S)-Malate <=> Fumarate. Reaction R01082 (X970_20780, X970_03085, fumC), as in step 7 of module M00982.
6) Fumarate <=> Succinate. Reaction R02164 (sdhA, sdhB, X970_16835, X970_16830), as in step 6 of module M00982.
7) Succinate <=> Succinyl-CoA. ATP + Succinate + CoA <=> ADP + Orthophosphate + Succinyl-CoA (R00405, EC 6.2.1.5). Catalysed by succinyl-CoA synthetase alpha subunit: X970_16795; succinyl-CoA synthetase beta subunit: sucC (X970_16800).
8) Succinyl-CoA <=> 2-Oxoglutarate. Reaction R01197. No gene is listed for this step.
9) 2-Oxoglutarate <=> Isocitrate. Isocitrate + NADP+ <=> 2-Oxoglutarate + CO2 + NADPH + H+ (R00267, EC 1.1.1.42). Catalysed by isocitrate dehydrogenase: X970_15945, X970_15950.
10) Isocitrate <=> cis-Aconitate. Isocitrate <=> cis-Aconitate + H2O (R01900, EC 4.2.1.3). Catalysed by aconitate hydratase: X970_06415; aconitate hydratase 2 / 2-methylisocitrate dehydratase: X970_07540.
11) cis-Aconitate <=> Citrate. Citrate <=> cis-Aconitate + H2O (R01325, EC 4.2.1.3). Catalysed by aconitate hydratase: X970_06415; aconitate hydratase 2 / 2-methylisocitrate dehydratase: X970_07540.
12) Citrate <=> (3S)-Citryl-CoA. Reaction R01322. No gene is listed for this step.
13) (3S)-Citryl-CoA <=> Oxaloacetate + Acetyl-CoA. Reaction R00354. No gene is listed for this step.

Phenylacetate degradation, phenylaxetate => acetyl-CoA/succinyl-CoA (module M00878, partly present)
1) Phenylacetic acid <=> Phenylacetyl-CoA. ATP + Phenylacetic acid + CoA <=> AMP + Diphosphate + Phenylacetyl-CoA (R02539, EC 6.2.1.30). Catalysed by phenylacetate-CoA ligase: X970_12440.
2) Phenylacetyl-CoA <=> 2-(1,2-Epoxy-1,2-dihydrophenyl)acetyl-CoA. Phenylacetyl-CoA + Oxygen + NADPH + H+ <=> 2-(1,2-Epoxy-1,2-dihydrophenyl)acetyl-CoA + H2O + NADP+ (R09838, EC 1.14.13.149). Catalysed by ring-1,2-phenylacetyl-CoA epoxidase subunit PaaA: paaA (X970_12445); ring-1,2-phenylacetyl-CoA epoxidase subunit PaaB: X970_12450; ring-1,2-phenylacetyl-CoA epoxidase subunit PaaC: X970_12455; ring-1,2-phenylacetyl-CoA epoxidase subunit PaaD: X970_12460; ring-1,2-phenylacetyl-CoA epoxidase subunit PaaE: X970_12465.
3) 2-(1,2-Epoxy-1,2-dihydrophenyl)acetyl-CoA <=> 2-Oxepin-2(3H)-ylideneacetyl-CoA (R09837, EC 5.3.3.18). Catalysed by 2-(1,2-epoxy-1,2-dihydrophenyl)acetyl-CoA isomerase: X970_12420, X970_15005.
4) 2-Oxepin-2(3H)-ylideneacetyl-CoA <=> 3-Oxo-5,6-dehydrosuberyl-CoA semialdehyde. 2-Oxepin-2(3H)-ylideneacetyl-CoA + H2O <=> 3-Oxo-5,6-dehydrosuberyl-CoA semialdehyde (R09836, EC 3.3.2.12). Catalysed by oxepin-CoA hydrolase / 3-oxo-5,6-dehydrosuberyl-CoA semialdehyde dehydrogenase: X970_12485.
5) 3-Oxo-5,6-dehydrosuberyl-CoA semialdehyde <=> 3-Oxo-5,6-dehydrosuberyl-CoA. 3-Oxo-5,6-dehydrosuberyl-CoA semialdehyde + NADP+ + H2O <=> 3-Oxo-5,6-dehydrosuberyl-CoA + NADPH + H+ (R09820, EC 1.2.1.91). Catalysed by oxepin-CoA hydrolase / 3-oxo-5,6-dehydrosuberyl-CoA semialdehyde dehydrogenase: X970_12485.
